One subsystem of Path2Models BMID000000142638, a genome-scale metabolic model of Mycobacterium tuberculosis (strain CCDC5079): 2 reactions and 1 gene.
The model assigns no subsystems; reactions are grouped by the KEGG pathway of their KEGG reaction, so a group may be only a fragment of its pathway. Arrows are two-way because the pipeline did not curate directions.

1. sterol,NADPH:oxygen oxidoreductase (14-methyl cleaving), EC 1.14.13.70
   4 H2O + formate + 3 NADP(+) + 4α-methyl-5α-ergosta-8,14,24(28)-trien-3β-ol ⇌ 2 H(+) + obtusifoliol + 3 dioxygen + 3 NADPH  (intracellular)
   Genes: CCDC5079_0706

2. Lanosterol,NADPH:oxygen oxidoreductase (14-methyl cleaving), EC 1.14.13.70
   2 H(+) + 3 dioxygen + lanosterol + 3 NADPH ⇌ 4,4-dimethyl-5alpha-cholesta-8,14,24-trien-3beta-ol + 4 H2O + formate + 3 NADP(+)  (intracellular)
   Genes: CCDC5079_0706

Subsystem: Steroid biosynthesis